# Starch and sucrose metabolism - Cronobacter malonaticus CMCC45402
KEGG pathway csi00500
Organism: Cronobacter malonaticus CMCC45402 (Prokaryotes > Bacteria > Enterobacteria > Cronobacter)
Genes are placed on KEGG's reference pathway by orthology. The organism may not use every step.
Class: Metabolism > Carbohydrate metabolism

## Glycogen biosynthesis, glucose-1P => glycogen/starch (module M00854, complete in this genome)
1. D-Glucose 1-phosphate => UDP-glucose. UTP + D-Glucose 1-phosphate <=> Diphosphate + UDP-glucose (R00289, EC 2.7.7.9). Catalysed by UTP--glucose-1-phosphate uridylyltransferase: P262_02070, P262_02519.
2. UDP-glucose => Amylose. Reaction R00292. No gene is listed for this step.
3. From the substrate of step 1: D-Glucose 1-phosphate => ADP-glucose. ATP + D-Glucose 1-phosphate <=> Diphosphate + ADP-glucose (R00948, EC 2.7.7.27). Catalysed by glucose-1-phosphate adenylyltransferase: P262_00365.
4. ADP-glucose => Amylose. ADP-glucose + Amylose <=> ADP + Amylose (R02421, EC 2.4.1.21). Catalysed by starch synthase: P262_00366.
5. Amylose <=> Starch (R02110, EC 2.4.1.18). Catalysed by 1,4-alpha-glucan branching enzyme: P262_00363.

## Glycogen degradation, glycogen => glucose-6P (module M00855, complete in this genome)
1. Starch => D-Glucose 1-phosphate. Starch + Orthophosphate <=> Amylose + D-Glucose 1-phosphate (R02111, EC 2.4.1.1). Catalysed by glycogen phosphorylase: P262_00367, P262_00379; 4-alpha-glucanotransferase: P262_00382; glycogen debranching enzyme: P262_00364.
2. D-Glucose 1-phosphate <=> D-Glucose 6-phosphate (R08639, EC 5.4.2.2). Catalysed by phosphoglucomutase: P262_03981.

## Trehalose biosynthesis, D-glucose-1P => trehalose (module M00565, partly present)
1. D-Glucose 1-phosphate => ADP-glucose. Reaction R00948 (P262_00365), as in step 3 of module M00854.
2. ADP-glucose => Amylose. Reaction R02421 (P262_00366), as in step 4 of module M00854.
3. Amylose => Starch. Reaction R02110 (P262_00363), as in step 5 of module M00854.
4. Starch => Maltodextrin. Starch + n H2O <=> (n+1) Maltodextrin (R11261, EC 3.2.1.68). Catalysed by isoamylase: P262_p1157.
5. Maltodextrin <=> 1-alpha-D-[(1->4)-alpha-D-Glucosyl](n-1)-alpha-D-glucopyranoside (R01824, EC 5.4.99.15). Catalysed by (1->4)-alpha-D-glucan 1-alpha-D-glucosylmutase: P262_p1159.
6. 1-alpha-D-[(1->4)-alpha-D-Glucosyl](n-1)-alpha-D-glucopyranoside => alpha,alpha-Trehalose. Reaction R11256. No gene is listed for this step.

## Further reactions
D-Glucose => D-Glucose 6-phosphate. ATP + D-Glucose <=> ADP + D-Glucose 6-phosphate (R00299, EC 2.7.1.2). Catalysed by glucokinase: P262_01619.
alpha,alpha-Trehalose => D-Glucose. alpha,alpha-Trehalose + H2O <=> 2 D-Glucose (R00010, EC 3.2.1.28). Catalysed by alpha,alpha-trehalase: P262_02433, P262_02900.
beta-D-Glucose 1-phosphate <=> D-Glucose 6-phosphate (R11310, EC 5.4.2.6). Catalysed by beta-phosphoglucomutase: P262_02627.
D-Glucose 6-phosphate <=> D-Fructose 6-phosphate (R00771, EC 5.3.1.9). Catalysed by glucose-6-phosphate isomerase: P262_00560.
UDP-glucose + D-Glucose 6-phosphate => alpha,alpha'-Trehalose 6-phosphate. UDP-glucose + alpha-D-Glucose 6-phosphate <=> UDP + alpha,alpha'-Trehalose 6-phosphate (R02737, EC 2.4.1.15). Catalysed by trehalose 6-phosphate synthase: P262_00298, P262_02251.
alpha,alpha'-Trehalose 6-phosphate => D-Glucose + D-Glucose 6-phosphate. H2O + alpha,alpha'-Trehalose 6-phosphate <=> D-Glucose + D-Glucose 6-phosphate (R00837, EC 3.2.1.122, 3.2.1.93). Catalysed by trehalose-6-phosphate hydrolase: P262_00819; maltose-6'-phosphate glucosidase: P262_01464, P262_00032.
alpha,alpha'-Trehalose 6-phosphate => alpha,alpha-Trehalose. alpha,alpha'-Trehalose 6-phosphate + H2O <=> alpha,alpha-Trehalose + Orthophosphate (R02778, EC 3.1.3.12). Catalysed by trehalose 6-phosphate phosphatase: P262_02250.
alpha,alpha-Trehalose => alpha,alpha'-Trehalose 6-phosphate. alpha,alpha-Trehalose + Protein N(pi)-phospho-L-histidine <=> alpha,alpha'-Trehalose 6-phosphate + Protein histidine (R02780, EC 2.7.1.201). Catalysed by sugar PTS system EIIA component: P262_01589; trehalose PTS system EIIBC or EIIBCA component: P262_00820.
Cellobiose => D-Glucose. Cellobiose + H2O <=> 2 D-Glucose (R00306, EC 3.2.1.21). Catalysed by beta-glucosidase: P262_01970.
Cellobiose => 6-Phospho-beta-D-glucosyl-(1,4)-D-glucose. Protein N(pi)-phospho-L-histidine + Cellobiose <=> Protein histidine + 6-Phospho-beta-D-glucosyl-(1,4)-D-glucose (R11172, EC 2.7.1.205). Catalysed by cellobiose PTS system EIIA component: P262_00849, P262_05395; cellobiose PTS system EIIB component: P262_00855, P262_01091, P262_05394; cellobiose PTS system EIIC component: P262_00853, P262_01088, P262_04969, P262_03163, P262_03275.
6-Phospho-beta-D-glucosyl-(1,4)-D-glucose => D-Glucose 6-phosphate + D-Glucose. 6-Phospho-beta-D-glucosyl-(1,4)-D-glucose + H2O <=> D-Glucose + D-Glucose 6-phosphate (R00839, EC 3.2.1.86). Catalysed by 6-phospho-beta-glucosidase: P262_03273; 6-phospho-beta-glucosidase: P262_01044, P262_05001, P262_03164, P262_p1126, P262_03842, P262_03844, P262_01089.
Cellodextrin => Cellobiose + D-Glucose. Cellodextrin + (n-2) H2O <=> (n-2) D-Glucose + Cellobiose (R02887, EC 3.2.1.21). Catalysed by beta-glucosidase: P262_01970.
Starch <=> Dextrin + Maltose (R02112, EC 3.2.1.1). Catalysed by alpha-amylase: P262_05576; maltose alpha-D-glucosyltransferase / alpha-amylase: P262_02986.
Maltose => D-Glucose. Maltose + H2O <=> 2 D-Glucose (R00028, EC 3.2.1.20). Catalysed by alpha-glucosidase: P262_03797, P262_04311, P262_04056.
Maltose <=> alpha,alpha-Trehalose (R01557, EC 5.4.99.16). Catalysed by maltose alpha-D-glucosyltransferase / alpha-amylase: P262_02986.
Maltose => Maltose 6'-phosphate. Protein N(pi)-phospho-L-histidine + Maltose <=> Protein histidine + Maltose 6'-phosphate (R04111, EC 2.7.1.208). Catalysed by alpha-glucoside PTS system EIICB component: P262_00031; sugar PTS system EIIA component: P262_01589; maltose/glucose PTS system EIICB component: P262_01166, P262_03103, P262_01465.
Maltose 6'-phosphate => D-Glucose + D-Glucose 6-phosphate. H2O + Maltose 6'-phosphate <=> D-Glucose + D-Glucose 6-phosphate (R00838, EC 3.2.1.122). Catalysed by maltose-6'-phosphate glucosidase: P262_01464, P262_00032.
Maltose => D-Glucose + Amylose. Amylose + n D-Glucose <=> n Maltose (R05196, EC 2.4.1.25). Catalysed by 4-alpha-glucanotransferase: P262_00382.
Maltodextrin => Maltose. Maltodextrin + H2O <=> Maltose (R11262, EC 3.2.1.1). Catalysed by alpha-amylase: P262_05576; maltose alpha-D-glucosyltransferase / alpha-amylase: P262_02986.
Sucrose => D-Glucose + D-Fructose. Sucrose + H2O <=> D-Fructose + D-Glucose (R00801, EC 3.2.1.20, 3.2.1.26). Catalysed by alpha-glucosidase: P262_03797, P262_04311, P262_04056; beta-fructofuranosidase: P262_05205.
D-Fructose => D-Fructose 6-phosphate. ATP + D-Fructose <=> ADP + D-Fructose 6-phosphate (R00760, EC 2.7.1.4). Catalysed by fructokinase: P262_05200, P262_04318.
Sucrose => Sucrose 6-phosphate. Sucrose + Protein N(pi)-phospho-L-histidine <=> Sucrose 6-phosphate + Protein histidine (R00811, EC 2.7.1.211). Catalysed by sucrose PTS system EIIBCA or EIIBC component: P262_05204, P262_01417.
Sucrose 6-phosphate => D-Fructose + D-Glucose 6-phosphate. Sucrose 6-phosphate + H2O <=> D-Fructose + D-Glucose 6-phosphate (R03921, EC 3.2.1.26). Catalysed by beta-fructofuranosidase: P262_05205.
UDP-glucose => Cellulose. UDP-glucose + Cellulose <=> UDP + Cellulose (R02889, EC 2.4.1.12). Catalysed by cellulose synthase (UDP-forming): P262_00259.
beta-D-Glucoside => D-Glucose. beta-D-Glucoside + H2O <=> D-Glucose + ROH (R03527, EC 3.2.1.21). Catalysed by beta-glucosidase: P262_01970.

## Modules complete in this genome
Glycogen degradation, glycogen => glucose-6P (M00855)
Glycogen biosynthesis, glucose-1P => glycogen/starch (M00854)
